Nucleotide salvage pathway in Latilactobacillus curvatus
Subsystem of Latilactobacillus_curvatus_ELA204098_testmultiplegenomes (TheMEMOLab/SalmonMicrobialGenomeAtlas_SMGA), a genome-scale metabolic model of Latilactobacillus curvatus. It holds 4 reactions and 4 genes.

- Adenine + 5-Phospho-alpha-D-ribose 1-diphosphate → AMP + Diphosphate in the cytosol. Adenine Phosphoribosyltransferase (EC 2.4.2.7, 2.4.2.8), encoded by Latilactobacillus_curvatus_ELA204098__testmultiplegenomes.RAST.CDS.1217.
- Guanine + 5-Phospho-alpha-D-ribose 1-diphosphate → GMP + Diphosphate in the cytosol. Guanine Phosphoribosyltransferase (EC 2.4.2.22, 2.4.2.7, 2.4.2.8), encoded by Latilactobacillus_curvatus_ELA204098__testmultiplegenomes.RAST.CDS.1444.
- Hypoxanthine + 5-Phospho-alpha-D-ribose 1-diphosphate → IMP + Diphosphate in the cytosol. Hypoxanthine Phosphoribosyltransferase (Hypoxanthine) (EC 2.4.2.8), encoded by Latilactobacillus_curvatus_ELA204098__testmultiplegenomes.RAST.CDS.1444.
- 5-Phospho-alpha-D-ribose 1-diphosphate + uracil → Diphosphate + UMP in the cytosol. uracil phosphoribosyltransferase (EC 2.4.2.9), encoded by Latilactobacillus_curvatus_ELA204098__testmultiplegenomes.RAST.CDS.120 and Latilactobacillus_curvatus_ELA204098__testmultiplegenomes.RAST.CDS.598.